Lysine biosynthesis in Ligilactobacillus saerimneri DSM 16049
Subsystem of Lactobacillus saerimneri DSM 16049 (Tjmoutinho/Lactobacillus), a genome-scale metabolic model of Ligilactobacillus saerimneri DSM 16049. It holds 7 reactions and 4 genes.
The model file names no subsystems; reactions are grouped by the subsystem or pathway that their identifiers have in BiGG, VMH, KEGG or MetaCyc, so a group may be only a fragment of its pathway.

reaction | equation | compartment | EC | gene rule | PMID
N6-Acetyl-LL-2,6-diaminoheptanedioate amidohydrolase | H2O + N-acetyl-LL-2,6-diaminopimelate <=> Acetate + LL-2,6-Diaminopimelate | cytosol | 3.5.1.47 | 1122153_._4_._peg_._1033 | -
LL-2,6-Diaminoheptanedioate 2-epimerase | LL-2,6-Diaminopimelate <=> meso-2,6-Diaminopimelate | cytosol | 5.1.1.7 | 1122153_._4_._peg_._471 | -
meso-2,6-diaminoheptanedioate carboxy-lyase (L-lysine-forming) | H+ + meso-2,6-Diaminopimelate <=> CO2 + L-Lysine | cytosol | 4.1.1.20 | 1122153_._4_._peg_._181 | -
UDP-N-acetylmuramoyl-L-alanyl-D-glutamate:(L)-meso-2,6-diaminoheptanedioate gamma-ligase (ADP-forming) | ATP + meso-2,6-Diaminopimelate + UDP-N-acetylmuramoyl-L-alanyl-D-glutamate => ADP + Phosphate + H+ + UDP-N-acetylmuramoyl-L-alanyl-D-gamma-glutamyl-meso-2-6-diaminopimelate | cytosol | 6.3.2.13 | - | -
UDP-N-acetylmuramoyl-L-alanyl-D-glutamyl-meso-2,6-diaminoheptanedioate:D-alanyl-D-alanine ligase(ADP-forming) | ATP + Ala-Ala + UDP-N-acetylmuramoyl-L-alanyl-D-gamma-glutamyl-meso-2-6-diaminopimelate => ADP + Phosphate + H+ + UDP-N-acetylmuramoyl-L-alanyl-D-glutamyl-6-carboxy-L-lysyl-D-alanyl- D-alanine | cytosol | 6.3.2.10, 6.3.2.15 | - | -
rxn03012 | L-2-Amino-6-oxopimelate => H2O + H+ + tetrahydrodipicolinate | cytosol | 3.5.99.- | - | -
Acetyl-CoA:L-2,3,4,5-tetrahydrodipicolinate N2-acetyltransferase | H2O + Acetyl-CoA + tetrahydrodipicolinate <=> CoA + L-2-Acetamido-6-oxopimelate | cytosol | 2.3.1.89 | 1122153_._4_._peg_._1037 | -

Genes: 1122153_._4_._peg_._1037, 1122153_._4_._peg_._471, 1122153_._4_._peg_._1033, 1122153_._4_._peg_._181